Enterococcus_faecalis_ATCC_19433_SEED_model (Waschina/gapseqEval): Pyruvate metabolism
Organism: Enterococcus faecalis ATCC 19433 = NBRC 100480
10 reactions and 18 genes.
The model file names no subsystems; reactions are grouped by the subsystem or pathway that their identifiers have in BiGG, VMH, KEGG or MetaCyc, so a group may be only a fragment of its pathway.

1. oxaloacetate carboxy lyase pyruvate forming (rxn00162_c0), EC 1.1.1.38, 1.1.1.40, 4.1.1.112
   Oxaloacetate + H+ -> CO2 + Pyruvate  (cytosol_0)
   Genes: fig|1169286.3.peg.28 or fig|1169286.3.peg.36 or fig|1169286.3.peg.35 or fig|1169286.3.peg.27 or fig|1169286.3.peg.770

2. (S)-Lactate:ferricytochrome-c 2-oxidoreductase (rxn00145_c0), EC 1.1.2.3
   2 Cytochrome c3+ + L-Lactate <-> Pyruvate + 2 H+ + 2 Cytochrome c2+  (cytosol_0)
   Genes: fig|1169286.3.peg.244 or fig|1169286.3.peg.531

3. ATP pyruvate phosphate phosphotransferase (rxn00151_c0), EC 2.7.9.1
   ATP + Phosphate + Pyruvate <-> PPi + AMP + Phosphoenolpyruvate + 2 H+  (cytosol_0)
   Genes: fig|1169286.3.peg.892

4. Acetyl-CoA:formate C-acetyltransferase (rxn00157_c0), EC 2.3.1.54
   Acetyl-CoA + Formate <-> CoA + Pyruvate  (cytosol_0)
   Genes: fig|1169286.3.peg.1415 or fig|1169286.3.peg.1414

5. (S)-lactaldehyde:NAD+ oxidoreductase (rxn01053_c0), EC 1.2.1.-, 1.2.1.21, 1.2.1.22
   H2O + NAD + L-Lactaldehyde <-> NADH + 2 H+ + L-Lactate  (cytosol_0)
   Genes: fig|1169286.3.peg.243

6. S lactate acetaldehyde lyase formate forming (rxn00542_c0), EC 4.1.2.36
   L-Lactate <-> Formate + Acetaldehyde  (cytosol_0)
   Genes: fig|1169286.3.peg.168

7. diphosphate acetate phosphotransferase (rxn00230_c0), EC 2.7.2.12
   PPi + Acetate <-> Phosphate + Acetylphosphate  (cytosol_0)
   Genes: fig|1169286.3.peg.147 or fig|1169286.3.peg.321 or fig|1169286.3.peg.624

8. (S)-Malate:NADP+ oxidoreductase(oxaloacetate-decarboxylating) (rxn00161_c0), EC 1.1.1.40
   NADP + L-Malate -> NADPH + CO2 + Pyruvate  (cytosol_0)
   Genes: fig|1169286.3.peg.1075

9. S Lactoylglutathione hydrolase (rxn01274_c0), EC 3.1.2.6
   H2O + (R)-S-Lactoylglutathione -> GSH + H+ + D-Lactate  (cytosol_0)
   Genes: fig|1169286.3.peg.2090

10. S Lactoylglutathione methylglyoxal lyase isomerizing (rxn01834_c0), EC 4.4.1.5
   (R)-S-Lactoylglutathione <-> GSH + 2-Oxopropanal  (cytosol_0)
   Genes: fig|1169286.3.peg.1007

Genes: fig|1169286.3.peg.28, fig|1169286.3.peg.36, fig|1169286.3.peg.35, fig|1169286.3.peg.27, fig|1169286.3.peg.770, fig|1169286.3.peg.244, fig|1169286.3.peg.531, fig|1169286.3.peg.243, fig|1169286.3.peg.892, fig|1169286.3.peg.147, fig|1169286.3.peg.321, fig|1169286.3.peg.624, fig|1169286.3.peg.1075, fig|1169286.3.peg.168, fig|1169286.3.peg.2090, fig|1169286.3.peg.1415, fig|1169286.3.peg.1414, fig|1169286.3.peg.1007